Pathway: Valine, leucine and isoleucine biosynthesis - Bacillus thuringiensis serovar kurstaki YBT-1520
KEGG pathway bthr00290
Organism: Bacillus thuringiensis serovar kurstaki YBT-1520 (Prokaryotes > Bacteria > Bacilli > Bacillus)
Genes are placed on KEGG's reference pathway by orthology. The organism may not use every step.
Only part of this genome's gene assignments is listed here.
Class: Metabolism > Amino acid metabolism

Leucine biosynthesis, 2-oxoisovalerate => 2-oxoisocaproate (module M00432, complete in this genome)
(1) 3-Methyl-2-oxobutanoic acid + Acetyl-CoA => alpha-Isopropylmalate. alpha-Isopropylmalate + CoA <=> Acetyl-CoA + 3-Methyl-2-oxobutanoic acid + H2O (R01213, EC 2.3.3.13). Catalysed by 2-isopropylmalate synthase: YBT1520_08095.
(2) alpha-Isopropylmalate <=> (2R,3S)-3-Isopropylmalate. alpha-Isopropylmalate <=> 2-Isopropylmaleate + H2O (R03968, EC 4.2.1.33). Catalysed by 3-isopropylmalate/(R)-2-methylmalate dehydratase large subunit: YBT1520_08105; 3-isopropylmalate/(R)-2-methylmalate dehydratase small subunit: leuD (YBT1520_08110). Then: (2R,3S)-3-Isopropylmalate <=> 2-Isopropylmaleate + H2O (R04001, EC 4.2.1.33). Catalysed by 3-isopropylmalate/(R)-2-methylmalate dehydratase large subunit: YBT1520_08105; 3-isopropylmalate/(R)-2-methylmalate dehydratase small subunit: leuD.
(3) (2R,3S)-3-Isopropylmalate => 4-Methyl-2-oxopentanoate. (2R,3S)-3-Isopropylmalate + NAD+ <=> (2S)-2-Isopropyl-3-oxosuccinate + NADH + H+ (R04426, EC 1.1.1.85). Catalysed by 3-isopropylmalate dehydrogenase: YBT1520_08100. Then: 4-Methyl-2-oxopentanoate + CO2 <=> (2S)-2-Isopropyl-3-oxosuccinate (R01652). Non-enzymatic.

Isoleucine biosynthesis, pyruvate => 2-oxobutanoate (module M00535, partly present)
(1) Pyruvate => (R)-2-Methylmalate. Reaction R07399.
(2) (R)-2-Methylmalate => 2-Methylmaleate. (R)-2-Methylmalate <=> 2-Methylmaleate + H2O (R03896, EC 4.2.1.35). Catalysed by 3-isopropylmalate/(R)-2-methylmalate dehydratase large subunit: YBT1520_08105; 3-isopropylmalate/(R)-2-methylmalate dehydratase small subunit: leuD.
(3) 2-Methylmaleate => D-erythro-3-Methylmalate. 2-Methylmaleate + H2O <=> D-erythro-3-Methylmalate (R03898, EC 4.2.1.35). Catalysed by 3-isopropylmalate/(R)-2-methylmalate dehydratase large subunit: YBT1520_08105; 3-isopropylmalate/(R)-2-methylmalate dehydratase small subunit: leuD.
(4) D-erythro-3-Methylmalate => 2-Oxobutanoate. 2-Oxobutanoate + CO2 + NADH + H+ <=> D-erythro-3-Methylmalate + NAD+ (R00994, EC 1.1.1.85). Catalysed by 3-isopropylmalate dehydrogenase: YBT1520_08100.

Further reactions
- 3-Methyl-2-oxobutanoic acid => L-Valine. L-Valine + 2-Oxoglutarate <=> 3-Methyl-2-oxobutanoic acid + L-Glutamate (R01214, EC 2.6.1.42). Catalysed by branched-chain amino acid aminotransferase: YBT1520_08075, YBT1520_10080.
- (S)-3-Methyl-2-oxopentanoic acid => L-Isoleucine. L-Isoleucine + 2-Oxoglutarate <=> (S)-3-Methyl-2-oxopentanoic acid + L-Glutamate (R02199, EC 2.6.1.42). Catalysed by branched-chain amino acid aminotransferase: YBT1520_08075, YBT1520_10080.
- 3-Methyl-2-oxobutanoic acid => L-Valine. L-Valine + H2O + NAD+ <=> 3-Methyl-2-oxobutanoic acid + Ammonia + NADH + H+ (R01434, EC 1.4.1.9). Catalysed by leucine dehydrogenase: YBT1520_22150.
- (S)-3-Methyl-2-oxopentanoic acid => L-Isoleucine. L-Isoleucine + NAD+ + H2O <=> (S)-3-Methyl-2-oxopentanoic acid + Ammonia + NADH + H+ (R02196, EC 1.4.1.9). Catalysed by leucine dehydrogenase: YBT1520_22150.
- L-Leucine <=> 4-Methyl-2-oxopentanoate. L-Leucine + H2O + NAD+ <=> 4-Methyl-2-oxopentanoate + Ammonia + NADH + H+ (R01088, EC 1.4.1.9). Catalysed by leucine dehydrogenase: YBT1520_22150.
- L-Leucine <=> 4-Methyl-2-oxopentanoate. L-Leucine + 2-Oxoglutarate <=> 4-Methyl-2-oxopentanoate + L-Glutamate (R01090, EC 2.6.1.42). Catalysed by branched-chain amino acid aminotransferase: YBT1520_08075, YBT1520_10080.

Modules complete in this genome
- Valine/isoleucine biosynthesis, pyruvate => valine / 2-oxobutanoate => isoleucine (M00019)
- Isoleucine biosynthesis, threonine => 2-oxobutanoate => isoleucine (M00570)
- Leucine biosynthesis, 2-oxoisovalerate => 2-oxoisocaproate (M00432)
